Streptomycin biosynthesis in Lactococcus lactis subsp. lactis Il1403
Subsystem of KBase model GCF_000006865.1, a genome-scale metabolic model of Lactococcus lactis subsp. lactis Il1403. It holds 6 reactions and 6 genes.
The model file names no subsystems; reactions are grouped by the subsystem or pathway that their identifiers have in BiGG, VMH, KEGG or MetaCyc, so a group may be only a fragment of its pathway.

1. dTTP:alpha-D-glucose-1-phosphate thymidylyltransferase, EC 2.7.7.24
   Glucose-1-phosphate + TTP ⇌ PPi + dTDPglucose  (cytosol)
   Genes: L197041
   KEGG R02328

2. dTDPglucose 4,6-hydro-lyase, EC 4.2.1.46
   dTDPglucose → H2O + dTDP-4-oxo-6-deoxy-D-glucose  (cytosol)
   Genes: L199221
   KEGG R06513

3. dTDP-4-dehydro-6-deoxy-D-glucose 3,5-epimerase, EC 5.1.3.13
   dTDP-4-oxo-6-deoxy-D-glucose ⇌ dTDP-4-oxo-L-rhamnose  (cytosol)
   Genes: L198323
   KEGG R06514

4. dTDP-6-deoxy-L-mannose:NADP+ 4-oxidoreductase, EC 1.1.1.133
   NADP + dTDP-rhamnose ⇌ NADPH + H+ + dTDP-4-oxo-L-rhamnose  (cytosol)
   Genes: L320
   KEGG R02777

5. 1D-myo-Inositol 3-phosphate phosphohydrolase, EC 3.1.3.25
   H2O + Inositol 3-phosphate → Phosphate + L-Inositol  (cytosol)
   Genes: L133367
   KEGG R01187

6. ATP:D-glucose 6-phosphotransferase, EC 2.7.1.1, 2.7.1.2
   ATP + D-Glucose ⇌ ADP + H+ + D-glucose-6-phosphate  (cytosol)
   Genes: L84096
   KEGG R00299

Genes: L198323, L199221, L197041, L133367, L84096, L320